bin25_SPAdes_re-assembly_contigs.fa_assembly.RAST.mdl (vicru93/Community-scale-metabolic-modelling-in-AD): Citrate cycle (TCA cycle)
Organism: an organism or community that the file does not name
7 reactions and 17 genes.
The model file names no subsystems; reactions are grouped by the subsystem or pathway that their identifiers have in BiGG, VMH, KEGG or MetaCyc, so a group may be only a fragment of its pathway.

reaction | equation | compartment | EC | gene rule | PMID
Succinate:CoA ligase (ADP-forming) | ATP + CoA + Succinate <-> ADP + Phosphate + Succinyl-CoA | cytosol | 6.2.1.5 | bin25_SPAdes_re-assembly_contigs.fa_assembly.RAST.CDS.811 and bin25_SPAdes_re-assembly_contigs.fa_assembly.RAST.CDS.882_mRNA and bin25_SPAdes_re-assembly_contigs.fa_assembly.RAST.CDS.811_mRNA and bin25_SPAdes_re-assembly_contigs.fa_assembly.RAST.CDS.881 and bin25_SPAdes_re-assembly_contigs.fa_assembly.RAST.CDS.881_mRNA and bin25_SPAdes_re-assembly_contigs.fa_assembly.RAST.CDS.882 | -
(S)-malate hydro-lyase (fumarate-forming) | L-Malate <-> H2O + Fumarate | cytosol | 4.2.1.2 | (bin25_SPAdes_re-assembly_contigs.fa_assembly.RAST.CDS.1276_mRNA and bin25_SPAdes_re-assembly_contigs.fa_assembly.RAST.CDS.1276) or bin25_SPAdes_re-assembly_contigs.fa_assembly.RAST.CDS.2318 or bin25_SPAdes_re-assembly_contigs.fa_assembly.RAST.CDS.2319 | -
Isocitrate:NADP+ oxidoreductase (decarboxylating) | NADP + Isocitrate <-> NADPH + H+ + Oxalosuccinate | cytosol | 1.1.1.42 | bin25_SPAdes_re-assembly_contigs.fa_assembly.RAST.CDS.332_mRNA and bin25_SPAdes_re-assembly_contigs.fa_assembly.RAST.CDS.332 | -
oxalosuccinate carboxy-lyase (2-oxoglutarate-forming) | H+ + Oxalosuccinate -> CO2 + 2-Oxoglutarate | cytosol | 1.1.1.42, 4.1.1.- | bin25_SPAdes_re-assembly_contigs.fa_assembly.RAST.CDS.332_mRNA and bin25_SPAdes_re-assembly_contigs.fa_assembly.RAST.CDS.332 | -
2-oxoglutarate:ferredoxin oxidoreductase (decarboxylating) | CoA + 2-Oxoglutarate + 2 Oxidizedferredoxin -> CO2 + H+ + Succinyl-CoA + 2 Reducedferredoxin | cytosol | 1.2.7.3 | bin25_SPAdes_re-assembly_contigs.fa_assembly.RAST.CDS.998 and bin25_SPAdes_re-assembly_contigs.fa_assembly.RAST.CDS.997 and bin25_SPAdes_re-assembly_contigs.fa_assembly.RAST.CDS.2126 | -
isocitrate hydro-lyase (cis-aconitate-forming) | Isocitrate <-> H2O + cis-Aconitate | cytosol | 4.2.1.3 | bin25_SPAdes_re-assembly_contigs.fa_assembly.RAST.CDS.2746_mRNA and bin25_SPAdes_re-assembly_contigs.fa_assembly.RAST.CDS.2746 | -
citrate hydro-lyase (cis-aconitate-forming) | Citrate <-> H2O + cis-Aconitate | cytosol | 4.2.1.3, 4.2.1.4 | bin25_SPAdes_re-assembly_contigs.fa_assembly.RAST.CDS.2746_mRNA and bin25_SPAdes_re-assembly_contigs.fa_assembly.RAST.CDS.2746 | -